Path2Models BMID000000140390: Alanine, aspartate and glutamate metabolism
Organism: Lactobacillus kefiranofaciens (strain ZW3)
20 reactions and 34 genes.
The model assigns no subsystems; reactions are grouped by the KEGG pathway of their KEGG reaction, so a group may be only a fragment of its pathway. Arrows are two-way because the pipeline did not curate directions.

reaction | equation | compartment | EC | gene rule | PMID
MNXR55597_i: 5-phosphoribosylamine:diphosphate phospho-alpha-D-ribosyltransferase (glutamate-amidating) | H2O + L-glutamine zwitterion + 5-phosphoribosyl diphosphate <=> diphosphate(3-) + 5-phosphonato-D-ribosylaminium(1-) + L-glutamate | intracellular | 2.4.2.14 | WANG_1543 or MetaCyc_GHZJ_1590_MONOMER | -
MNXR33037_i: hydrogen-carbonate:L-glutamine amido-ligase (ADP-forming, carbamate-phosphorylating) | H2O + 2 ATP + L-glutamine zwitterion + bicarbonate <=> 2 H(+) + carbamoyl phosphate(2-) + 2 ADP + L-glutamate + phosphate | intracellular | 6.3.5.5 | WANG_0338 or WANG_0339 or WANG_0527 or WANG_0528 or MetaCyc_GHZJ_370_MONOMER or MetaCyc_GHZJ_371_MONOMER or MetaCyc_GHZJ_560_MONOMER or MetaCyc_GHZJ_561_MONOMER | -
MNXR856_i: carbamoyl-phosphate:L-aspartate carbamoyltransferase | H(+) + N-carbamoyl-L-aspartate(2-) + phosphate <=> carbamoyl phosphate(2-) + L-aspartate(1-) | intracellular | 2.1.3.2 | WANG_0336 or MetaCyc_GHZJ_368_MONOMER | -
MNXR54990_i: IMP:L-aspartate ligase (GDP-forming) | H(+) + IMP(2-) + L-aspartate(1-) + GTP <=> 2 H(+) + GDP(2-) + N(6)-(1,2-dicarboxylatoethyl)-AMP(4-) + phosphate | intracellular | 6.3.4.4 | WANG_1422 or MetaCyc_GHZJ_1468_MONOMER | -
MNXR514_i: N6-(1,2-dicarboxyethyl)AMP AMP-lyase (fumarate-forming) | AMP + fumarate(2-) <=> N(6)-(1,2-dicarboxylatoethyl)-AMP(4-) | intracellular | 4.3.2.2 | WANG_1421 or MetaCyc_GHZJ_1467_MONOMER | -
MNXR844_i: L-aspartate:ammonia ligase (AMP-forming) | H(+) + diphosphate(3-) + AMP + L-asparagine zwitterion <=> NH4(+) + ATP + L-aspartate(1-) | intracellular | 6.3.1.1, 6.3.5.4 | WANG_1613 or WANG_1257 or WANG_1713 or MetaCyc_GHZJ_1660_MONOMER or MetaCyc_GHZJ_1770_MONOMER | -
MNXR33036_i: L-aspartate:L-glutamine amido-ligase (AMP-forming) | H2O + ATP + L-glutamine zwitterion + L-aspartate(1-) <=> H(+) + diphosphate(3-) + AMP + L-asparagine zwitterion + L-glutamate | intracellular | 6.3.5.4 | WANG_1713 or WANG_1257 or WANG_1613 or MetaCyc_GHZJ_1770_MONOMER | -
MNXR842_i: L-Asparagine amidohydrolase | NH4(+) + L-aspartate(1-) <=> L-asparagine zwitterion + H2O | intracellular | 3.5.1.1, 3.5.1.38, 3.5.5.4 | WANG_1257 or WANG_1613 or WANG_1713 or MetaCyc_GHZJ_1303_MONOMER | -
MNXR32767_i: L-Glutamate:ammonia ligase (ADP-forming) | H(+) + L-glutamine zwitterion + ADP + phosphate <=> NH4(+) + ATP + L-glutamate | intracellular | 6.3.1.2 | WANG_0283 or MetaCyc_GHZJ_315_MONOMER | -
MNXR37162_i: L-glutamine:D-fructose-6-phosphate isomerase (deaminating) | L-glutamine zwitterion + beta-D-fructofuranose 6-phosphate(2-) <=> 2-ammonio-2-deoxy-D-glucopyranose 6-phosphate(1-) + L-glutamate | intracellular | 2.6.1.16 | WANG_1196 or WANG_1498 or WANG_1674 or MetaCyc_GHZJ_1238_MONOMER | -
MNXR32746_i: L-Glutamine amidohydrolase | H2O + L-glutamine zwitterion <=> NH4(+) + L-glutamate | intracellular | 1.4.1.13, 1.4.7.1, 3.5.1.2, 3.5.1.38, 4.3.3.6, 6.3.5.4, 6.3.5.5 | WANG_0283 or MetaCyc_GHZJ_370_MONOMER or MetaCyc_GHZJ_371_MONOMER or MetaCyc_GHZJ_560_MONOMER or MetaCyc_GHZJ_561_MONOMER or MetaCyc_GHZJ_1770_MONOMER | -
MNXR31608_i: L-glutamate:NAD+ oxidoreductase (transaminating) | H(+) + NADH(2-) + 2-oxoglutarate + L-glutamine zwitterion <=> NAD(+) + 2 L-glutamate | intracellular | 1.4.1.14 | WANG_1713 | -
MNXR31609_i: L-Glutamate:NADP+ oxidoreductase (transaminating) | H(+) + 2-oxoglutarate + L-glutamine zwitterion + NADPH <=> NADP(+) + 2 L-glutamate | intracellular | 1.4.1.13 | WANG_1713 | -
MNXR32641_i: L-Aspartate:2-oxoglutarate aminotransferase | oxaloacetate + L-glutamate <=> 2-oxoglutarate + L-aspartate(1-) | intracellular | 2.6.1.1 | MetaCyc_GHZJ_762_MONOMER or MetaCyc_GHZJ_826_MONOMER | -
MNXR6487_i: aspartate racemase | D-aspartate(1-) <=> L-aspartate(1-) | intracellular | 5.1.1.13 | WANG_1355 or MetaCyc_GHZJ_1401_MONOMER | -
MNXR783_i: L-Citrulline:L-aspartate ligase (AMP-forming) | H(+) + diphosphate(3-) + AMP + (N(omega)-L-arginino)succinate(1-) <=> L-citrulline zwitterion + ATP + L-aspartate(1-) | intracellular | 6.3.4.5 | - | -
MNXR4910_i: Succinate-semialdehyde:NADP+ oxidoreductase | 2 H(+) + succinate(2-) + NADPH <=> 4-oxobutanoate + H2O + NADP(+) | intracellular | 1.2.1.16, 1.2.1.79 | WANG_1209 | -
MNXR4909_i: Succinate-semialdehyde:NAD+ oxidoreductase | 2 H(+) + NADH(2-) + succinate(2-) <=> 4-oxobutanoate + H2O + NAD(+) | intracellular | 1.2.1.16, 1.2.1.24 | WANG_1209 | -
MNXR6370_i: Carbon-dioxide:ammonia ligase (ADP-forming,carbamate-phosphorylating) | 3 H(+) + carbamoyl phosphate(2-) + 2 ADP + phosphate <=> CO(2) + NH4(+) + H2O + 2 ATP | intracellular | 6.3.4.16 | WANG_0463 or MetaCyc_GHZJ_370_MONOMER or MetaCyc_GHZJ_371_MONOMER or MetaCyc_GHZJ_560_MONOMER or MetaCyc_GHZJ_561_MONOMER | -
MNXR782_i: 2-(Nomega-L-arginino)succinate arginine-lyase (fumarate-forming) | L-argininium(1+) + fumarate(2-) <=> (N(omega)-L-arginino)succinate(1-) | intracellular | 4.3.2.1 | - | -